657310.3 (emmamglass/Bacterial_Pathogens_GENRE_Database): Glycolysis / Gluconeogenesis
Organism: Enterococcus faecalis
33 reactions and 64 genes.
The model file names no subsystems; reactions are grouped by the subsystem or pathway that their identifiers have in BiGG, VMH, KEGG or MetaCyc, so a group may be only a fragment of its pathway.
Identifiers like efs:EFS1_0894 are KEGG genes, often of other species, which seem to stand in for this genome's matching genes.

1. Aldose 1-epimerase, EC 5.1.3.3
   D-Glucose <-> beta-D-Glucose  (cytosol)
   Genes: efs:EFS1_0894 or synp:Syn7502_02178 or ene:ENT_21340

2. Glucokinase, EC 2.7.1.1, 2.7.1.2
   ATP + beta-D-Glucose <-> ADP + H+ + beta-D-Glucose 6-phosphate  (cytosol)
   Genes: ptx:ABW99_20025 or ljo:LJ_0195 or efl:EF62_2940 or bub:BW23_781 or myl:C3E77_01360 or masw:AM586_23275 or aon:DEH84_11885 or rdp:RD2015_3675 or rgu:A4W93_04245

3. Salicin 6-phosphate glucohydrolase, EC 3.2.1.86
   Salicin-6P + H2O <-> Saligenin + beta-D-Glucose 6-phosphate  (cytosol)
   Genes: efa:EF1243 or ene:ENT_08670 or acit:HPK19_13555 or efs:EFS1_0031 or efa:EF0272 or efa:EF2597 or ene:ENT_27510 or efa:EF1020 or efl:EF62_0660 or ene:ENT_06760 or ene:ENT_26580 or efa:EF0291 or sof:NCTC11214_02786 or efs:EFS1_1360

4. Arbutin 6-phosphate glucohydrolase, EC 3.2.1.86
   Arbutin-6P + H2O <-> Quinol + beta-D-Glucose 6-phosphate  (cytosol)
   Genes: efa:EF1243 or ene:ENT_08670 or acit:HPK19_13555 or efs:EFS1_0031 or efa:EF0272 or efa:EF2597 or ene:ENT_27510 or efa:EF1020 or efl:EF62_0660 or ene:ENT_06760 or ene:ENT_26580 or efa:EF0291 or sof:NCTC11214_02786 or efs:EFS1_1360

5. Glucose-6-Phosphate Isomerase, EC 5.1.3.15, 5.3.1.9
   D-glucose-6-phosphate <-> beta-D-Glucose 6-phosphate  (cytosol)
   Genes: eri:EEI45_01100

6. Glucose-6-Phosphate Isomerase, EC 5.3.1.9
   beta-D-Glucose 6-phosphate <-> D-fructose-6-phosphate  (cytosol)
   Genes: eri:EEI45_01100

7. (S)-Lactate:NAD+ oxidoreductase, EC 1.1.1.27
   L-Lactate + NAD <-> NADH + Pyruvate + H+  (cytosol)
   Genes: efa:EF0641 or efa:EF0255

8. pyruvate dehydrogenase E1 component alpha subunit, EC 1.2.4.1, 2.2.1.6, 4.1.1.1
   TPP + Pyruvate + H+ -> 2-Hydroxyethyl-ThPP + CO2  (cytosol)
   Genes: efa:EF1353 or efa:EF1213 or efa:EF1354

9. 2-(alpha-Hydroxyethyl)thiamine diphosphate:lipoamide, EC 1.2.4.1
   Lipoamide + 2-Hydroxyethyl-ThPP <-> TPP + S-Acetyldihydrolipoamide  (cytosol)
   Genes: efa:EF1353 or efa:EF1354

10. DIHYDLIPACETRANS-RXN, EC 2.3.1.12
   Acetyl-CoA + Dihydrolipoamide <-> S-Acetyldihydrolipoamide + CoA  (cytosol)
   Genes: efi:OG1RF_11143

11. pyruvate synthase, EC 1.2.7.-, 1.2.7.1
   2 Oxidizedferredoxin + CoA + Pyruvate <-> 2 Reducedferredoxin + CO2 + Acetyl-CoA + H+  (cytosol)
   Genes: ene:ENT_17360 or ene:ENT_14450

12. ATP:pyruvate 2-O-phosphotransferase, EC 2.7.1.40
   ADP + Phosphoenolpyruvate + H+ <-> ATP + Pyruvate  (cytosol)
   Genes: efl:EF62_1484

13. Phosphoglucomutase, EC 5.4.2.2, 5.4.2.5
   Glucose-1-phosphate <-> D-glucose-6-phosphate  (cytosol)
   Genes: salx:SALLE_v1c03860 or efs:EFS1_1950 or efi:OG1RF_11856

14. Enzyme N6-(Dihydrolipoyl)Lysine:Nad+ Oxidoreductase; Dihydrolipoyl Dehydrogenase, EC 1.8.1.4
   Dihydrolipoamide-E + NAD <-> Enzyme N6-(lipoyl)lysine + NADH + H+  (cytosol)
   Genes: efs:EFS1_1175 or ene:ENT_10650

15. ALCOHOL-DEHYDROG-RXN, EC 1.1.1.1, 1.1.1.71
   Ethanol + NAD <-> NADH + H+ + Acetaldehyde  (cytosol)
   Genes: ene:ENT_01630 or efl:EF62_1273 or btk:BT9727_3273

16. Aldehyde Dehydrogenase, Putative (Aldh), EC 1.2.1.3, 1.2.1.5
   Acetaldehyde + H2O + NAD <-> Acetate + NADH + 2 H+  (cytosol)
   Genes: ene:ENT_03190

17. Acetyl-Coa Synthetase, EC 6.2.1.1
   ATP + CoA + Acetate -> PPi + AMP + Acetyl-CoA + H+  (cytosol)
   Genes: llm:llmg_0627 or msv:Mesil_1587

18. Protein-N(pai)-phosphohistidine:sugar N(pai)-phosphotransferase, EC 2.7.1.69
   Salicin + Protein N-pros-phosphohistidine <-> Salicin-6P + Protein histidine  (cytosol)
   Genes: ene:ENT_16510

19. Protein-N(pai)-phosphohistidine:sugar N(pai)-phosphotransferase, EC 2.7.1.69
   ALPHA-D-GLUCOSE + Protein N-pros-phosphohistidine <-> 6-O-phosphonato-alpha-D-glucopyranose + Protein histidine  (cytosol)
   Genes: ene:ENT_00800 or ene:ENT_16510 or efi:OG1RF_10026

20. Protein-N(pai)-phosphohistidine:sugar N(pai)-phosphotransferase, EC 2.7.1.69
   Ursin + Protein N-pros-phosphohistidine <-> Arbutin-6P + Protein histidine  (cytosol)
   Genes: ene:ENT_16510

21. ATP:alpha-D-glucose 6-phosphotransferase, EC 2.7.1.1, 2.7.1.2
   ATP + ALPHA-D-GLUCOSE <-> ADP + H+ + 6-O-phosphonato-alpha-D-glucopyranose  (cytosol)
   Genes: ptx:ABW99_20025 or ljo:LJ_0195 or efl:EF62_2940 or bub:BW23_781 or myl:C3E77_01360 or masw:AM586_23275 or aon:DEH84_11885 or rdp:RD2015_3675 or rgu:A4W93_04245

22. RXN-6182, EC 5.3.1.9
   6-O-phosphonato-alpha-D-glucopyranose <-> 6-O-phosphonato-beta-D-fructofuranose  (cytosol)
   Genes: eri:EEI45_01100

23. D-fructose 1,6-diphosphatase, EC 3.1.3.11
   1,6-di-O-phosphonato-beta-D-fructofuranose + H2O <-> Phosphate + 6-O-phosphonato-beta-D-fructofuranose  (cytosol)
   Genes: efa:EF1503

24. 6-phosphofructokinase, EC 2.7.1.11
   ATP + 6-O-phosphonato-beta-D-fructofuranose <-> ADP + H+ + 1,6-di-O-phosphonato-beta-D-fructofuranose  (cytosol)
   Genes: efa:EF1045

25. 1,6-Diphosphofructose aldolase, EC 4.1.2.13
   1,6-di-O-phosphonato-beta-D-fructofuranose <-> Glycerone-phosphate + Glyceraldehyde3-phosphate  (cytosol)
   Genes: efa:EF1167

26. Triosephosphate Isomerase, EC 5.3.1.1
   Glyceraldehyde3-phosphate <-> Glycerone-phosphate  (cytosol)
   Genes: efl:EF62_2324 or efl:EF62_2582

27. 3-phosphoglyceraldehyde dehydrogenase, EC 1.2.1.12, 1.2.1.59
   NAD + Phosphate + Glyceraldehyde3-phosphate <-> NADH + H+ + 1,3-Bisphospho-D-glycerate  (cytosol)
   Genes: ene:ENT_09190 or efa:EF1964

28. 3-PGK, EC 2.7.2.3
   ATP + 3-Phosphoglycerate <-> 1,3-Bisphospho-D-glycerate + ADP  (cytosol)
   Genes: efa:EF1963 or dsd:GD606_04755

29. Alpha-D-Glucose-1-Phosphate Phosphohydrolase, EC 3.1.3.10
   H2O + Glucose-1-phosphate -> Phosphate + ALPHA-D-GLUCOSE  (cytosol)
   Genes: esg:EsVE80_p1-00680

30. 2-Phospho-D-glycerate 2,3-phosphomutase, EC 5.4.2.1, 5.4.2.11, 5.4.2.12
   3-Phosphoglycerate <-> 2-Phospho-D-glycerate  (cytosol)
   Genes: ans:ArsFIN_35550 or efa:EF0195

31. 14-3-2-protein, EC 4.2.1.11
   2-Phospho-D-glycerate <-> H2O + Phosphoenolpyruvate  (cytosol)
   Genes: efa:EF1961

32. Gtp:Oxaloacetate Carboxy-Lyase (Adding Gtp;Phosphoenolpyruvate-Forming), EC 4.1.1.32
   Oxaloacetate + GTP <-> CO2 + GDP + Phosphoenolpyruvate  (cytosol)
   Genes: tbz:BK011_03200

33. Itp:Oxaloacetate Carboxy-Lyase (Adding Itp; Phosphoenolpyruvate-Forming), EC 4.1.1.32
   Oxaloacetate + ITP -> IDP + CO2 + Phosphoenolpyruvate  (cytosol)
   Genes: tbz:BK011_03200